Metabolic pathways - Streptomyces pristinaespiralis (part 8 of 9)
KEGG pathway spri01100
Organism: Streptomyces pristinaespiralis (Prokaryotes > Bacteria > Actinomycetota > Streptomyces)
Derived from the reference map by orthology, which does not show that the pathway is active here.

[Further reactions]
- UDP-glucose <=> alpha,alpha'-Trehalose 6-phosphate. UDP-glucose + alpha-D-Glucose 6-phosphate <=> UDP + alpha,alpha'-Trehalose 6-phosphate (R02737, EC 2.4.1.15). Catalysed by trehalose 6-phosphate synthase: SPRI_4105.
- alpha,alpha'-Trehalose 6-phosphate <=> alpha,alpha-Trehalose. alpha,alpha'-Trehalose 6-phosphate + H2O <=> alpha,alpha-Trehalose + Orthophosphate (R02778, EC 3.1.3.12). Catalysed by trehalose 6-phosphate phosphatase: SPRI_4104.
- Cellulose <=> Cellobiose. Cellulose + H2O <=> Cellulose + Cellobiose (R02886, EC 3.2.1.91). Catalysed by cellulose 1,4-beta-cellobiosidase: SPRI_0881.
- Cellobiose <=> D-Glucose. Cellobiose + H2O <=> 2 D-Glucose (R00306, EC 3.2.1.21). Catalysed by beta-glucosidase: SPRI_0845, SPRI_2332, SPRI_6743; beta-glucosidase: SPRI_0076, SPRI_0588, SPRI_1026, SPRI_1691, SPRI_1878, SPRI_7277.
- Cellulose <=> Cellodextrin. Cellulose + H2O <=> Cellulose + Cellodextrin (R11307, EC 3.2.1.4). Catalysed by endoglucanase: SPRI_0438, SPRI_0488, SPRI_1196, SPRI_1877, SPRI_4697.
- Cellodextrin <=> Cellobiose. Cellodextrin + (n-2) H2O <=> (n-2) D-Glucose + Cellobiose (R02887, EC 3.2.1.21). Catalysed by beta-glucosidase: SPRI_0845, SPRI_2332, SPRI_6743; beta-glucosidase: SPRI_0076, SPRI_0588, SPRI_1026, SPRI_1691, SPRI_1878, SPRI_7277.
- Cellodextrin <=> Cellobiose (R11308, EC 3.2.1.4, 3.2.1.91). Catalysed by endoglucanase: SPRI_0438, SPRI_0488, SPRI_1196, SPRI_1877, SPRI_4697; cellulose 1,4-beta-cellobiosidase: SPRI_0881.
- beta-D-Glucoside <=> D-Glucose. beta-D-Glucoside + H2O <=> D-Glucose + ROH (R03527, EC 3.2.1.21). Catalysed by beta-glucosidase: SPRI_0845, SPRI_2332, SPRI_6743; beta-glucosidase: SPRI_0076, SPRI_0588, SPRI_1026, SPRI_1691, SPRI_1878, SPRI_7277.
- D-Glucuronolactone <=> D-Glucarate. D-Glucuronolactone + NAD+ + 2 H2O <=> D-Glucarate + NADH + H+ (R02957, EC 1.2.1.3). Catalysed by aldehyde dehydrogenase (NAD+): SPRI_0414, SPRI_2965, SPRI_3441, SPRI_5176, SPRI_5835, SPRI_6474.
- D-Glucarate <=> 5-Dehydro-4-deoxy-D-glucarate. D-Glucarate <=> 5-Dehydro-4-deoxy-D-glucarate + H2O (R02752, EC 4.2.1.40). Catalysed by glucarate dehydratase: SPRI_4915.
- 5-Dehydro-4-deoxy-D-glucarate <=> 2,5-Dioxopentanoate. 5-Dehydro-4-deoxy-D-glucarate <=> 2,5-Dioxopentanoate + H2O + CO2 (R02279, EC 4.2.1.41). Catalysed by 5-dehydro-4-deoxyglucarate dehydratase: SPRI_5629.
- D-Glucarate <=> 2-Dehydro-3-deoxy-D-glucarate. D-Glucarate <=> 2-Dehydro-3-deoxy-D-glucarate + H2O (R08056, EC 4.2.1.40). Catalysed by glucarate dehydratase: SPRI_4915.
- L-Xylulose <=> L-Xylulose 1-phosphate. ATP + L-Xylulose <=> ADP + L-Xylulose 1-phosphate (R01902, EC 2.7.1.5). Catalysed by rhamnulokinase: SPRI_6495.
- O-Succinyl-L-homoserine <=> 2-Oxobutanoate. O-Succinyl-L-homoserine + H2O <=> 2-Oxobutanoate + Succinate + Ammonia (R00999, EC 2.5.1.48). Catalysed by cystathionine gamma-synthase: SPRI_2931.
- O-Succinyl-L-homoserine <=> L-Homocysteine. O-Succinyl-L-homoserine + Hydrogen sulfide <=> L-Homocysteine + Succinate (R01288, EC 2.5.1.48). Catalysed by cystathionine gamma-synthase: SPRI_2931.
- Indole-3-acetaldehyde <=> Indole-3-acetate. Indole-3-acetaldehyde + NAD+ + H2O <=> Indole-3-acetate + NADH + H+ (R02678, EC 1.2.1.3). Catalysed by aldehyde dehydrogenase (NAD+): SPRI_0414, SPRI_2965, SPRI_3441, SPRI_5176, SPRI_5835, SPRI_6474.
- (Indol-3-yl)acetamide <=> Indole-3-acetate. (Indol-3-yl)acetamide + H2O <=> Indole-3-acetate + Ammonia (R03096, EC 3.5.1.4). Catalysed by amidase: SPRI_1365, SPRI_1450.
- 3-Oxoadipate <=> 2-Maleylacetate. 3-Oxoadipate + NAD+ <=> 2-Maleylacetate + NADH + H+ (R02988, EC 1.3.1.32). Catalysed by maleylacetate reductase: SPRI_6546.
- 3-Oxoadipate <=> 2-Maleylacetate. 3-Oxoadipate + NADP+ <=> 2-Maleylacetate + NADPH + H+ (R02989, EC 1.3.1.32). Catalysed by maleylacetate reductase: SPRI_6546.
- L-Formylkynurenine <=> Formylanthranilate. L-Formylkynurenine + H2O <=> Formylanthranilate + L-Alanine (R03936, EC 3.7.1.3). Catalysed by kynureninase: SPRI_3590.
- Anthranilate <=> L-Kynurenine. L-Kynurenine + H2O <=> Anthranilate + L-Alanine (R00987, EC 3.7.1.3). Catalysed by kynureninase: SPRI_3590.
- 3-Hydroxyanthranilate <=> Cinnavalininate. 2 3-Hydroxyanthranilate + 4 Oxygen <=> Cinnavalininate + 2 Superoxide + 2 Hydrogen peroxide + 2 H+ (R02670, EC 1.11.1.21, 1.11.1.6). Catalysed by catalase: SPRI_0356, SPRI_1573, SPRI_2666; catalase-peroxidase: SPRI_0637, SPRI_1711.
- Nicotinate D-ribonucleotide <=> Nicotinate. Nicotinate D-ribonucleotide + Diphosphate + ADP + Orthophosphate <=> Nicotinate + 5-Phospho-alpha-D-ribose 1-diphosphate + ATP + H2O + H+ (R01724, EC 6.3.4.21). Catalysed by nicotinate phosphoribosyltransferase: SPRI_4633.
- Nicotinate <=> Nicotinamide. Nicotinamide + H2O <=> Nicotinate + Ammonia (R01268, EC 3.5.1.19). Catalysed by nicotinamidase/pyrazinamidase: SPRI_4632.
- Nicotinate D-ribonucleotide <=> Deamino-NAD+. Deamino-NAD+ + H2O <=> AMP + Nicotinate D-ribonucleotide (R03004, EC 3.6.1.22). Catalysed by NAD+ diphosphatase: SPRI_2689.
- Nicotinate D-ribonucleotide <=> Nicotinate D-ribonucleoside. Nicotinate D-ribonucleotide + H2O <=> Nicotinate D-ribonucleoside + Orthophosphate (R03346, EC 3.1.3.5). Catalysed by 5'-nucleotidase: SPRI_4006; 5'-nucleotidase: SPRI_4694.
- Nicotinate D-ribonucleoside <=> Nicotinate. Nicotinate D-ribonucleoside + Orthophosphate <=> Nicotinate + alpha-D-Ribose 1-phosphate + H+ (R02295, EC 2.4.2.1). Catalysed by purine-nucleoside phosphorylase: SPRI_2960.
- NAD+ <=> NADP+. ATP + NAD+ <=> ADP + NADP+ (R00104, EC 2.7.1.23). Catalysed by NAD+ kinase: SPRI_5743.
- NAD+ <=> Nicotinamide. NAD+ + Histone N6-acetyl-L-lysine + H2O <=> Nicotinamide + Histone-L-lysine + O-Acetyl-ADP-ribose + H+ (R10633, EC 2.3.1.286). Catalysed by NAD-dependent protein deacetylase/lipoamidase: SPRI_1346.
- NAD+ <=> Nicotinamide. NAD+ + Protein N6-acetyl-L-lysine + H2O <=> Nicotinamide + Protein lysine + O-Acetyl-ADP-ribose + H+ (R10634, EC 2.3.1.286). Catalysed by NAD-dependent protein deacetylase/lipoamidase: SPRI_1346.
- dGDP <=> dGTP. dGTP + Pyruvate <=> dGDP + Phosphoenolpyruvate (R01858, EC 2.7.1.40). Catalysed by pyruvate kinase: SPRI_2468, SPRI_5515.
- dGDP <=> dGMP. ATP + dGMP <=> ADP + dGDP (R02090, EC 2.7.4.8). Catalysed by guanylate kinase: SPRI_6089.
- dCDP <=> dCMP. ATP + dCMP <=> ADP + dCDP (R01665, EC 2.7.4.25). Catalysed by CMP/dCMP kinase: SPRI_5766.
- Links Enzyme N6-(lipoyl)lysine + 4-Methyl-2-oxopentanoate and [Dihydrolipoyllysine-residue (2-methylpropanoyl)transferase] S-(3-methylbutanoyl)dihydrolipoyllysine. 4-Methyl-2-oxopentanoate + Enzyme N6-(lipoyl)lysine <=> [Dihydrolipoyllysine-residue (2-methylpropanoyl)transferase] S-(3-methylbutanoyl)dihydrolipoyllysine + CO2 (R01702, EC 1.2.4.4). Catalysed by 2-oxoisovalerate dehydrogenase E1 component subunit alpha: SPRI_0191, SPRI_3704, SPRI_3721, SPRI_7162; 2-oxoisovalerate dehydrogenase E1 component subunit beta: SPRI_0190, SPRI_3703, SPRI_3720, SPRI_7163; 2-oxoisovalerate dehydrogenase E1 component: SPRI_0301, SPRI_7052.
- GDP-mannose <=> GDP-D-mannuronate. GDP-mannose + H2O + 2 NAD+ <=> GDP-D-mannuronate + 2 NADH + 2 H+ (R00880, EC 1.1.1.132). Catalysed by GDP-mannose 6-dehydrogenase: SPRI_2000.
- 1,4-beta-D-Mannan <=> D-Mannose. 1,4-beta-D-Mannan + (n-1) H2O <=> n D-Mannose (R01332, EC 3.2.1.78). Catalysed by mannan endo-1,4-beta-mannosidase: SPRI_0552, SPRI_0824.
- L-Alanine <=> Pyruvate. L-Alanine + NAD+ + H2O <=> Pyruvate + Ammonia + NADH + H+ (R00396, EC 1.4.1.1). Catalysed by alanine dehydrogenase: SPRI_3499, SPRI_5752.
- L-Alanine <=> D-Alanine (R00401, EC 5.1.1.1). Catalysed by alanine racemase: SPRI_3146.
- Formate <=> CO2. Formate + NAD+ <=> H+ + CO2 + NADH (R00519, EC 1.17.1.9). Catalysed by formate dehydrogenase subunit gamma: SPRI_5863.
- Formyl-CoA + Oxalate <=> Oxalyl-CoA + Formate. Formyl-CoA + Oxalate <=> Formate + Oxalyl-CoA (R07290, EC 2.8.3.16). Catalysed by formyl-CoA transferase: SPRI_1232.
- L-Citrulline <=> L-Arginine. L-Arginine + H2O <=> L-Citrulline + Ammonia (R00552, EC 3.5.3.6). Catalysed by arginine deiminase: SPRI_1842.
- 4-Guanidinobutanamide <=> 4-Guanidinobutanoate. 4-Guanidinobutanamide + H2O <=> 4-Guanidinobutanoate + Ammonia (R03180, EC 3.5.1.4). Catalysed by amidase: SPRI_1365, SPRI_1450.
- L-Arginine <=> D-Arginine (R00567, EC 5.1.1.10). Catalysed by amino-acid racemase: SPRI_4483.
- D-Arginine <=> 5-Guanidino-2-oxopentanoate. D-Arginine + H2O + Oxygen <=> 5-Guanidino-2-oxopentanoate + Ammonia + Hydrogen peroxide (R02923, EC 1.4.3.3). Catalysed by D-amino-acid oxidase: SPRI_1011.
- Indole <=> L-Tryptophan. L-Serine + Indole <=> L-Tryptophan + H2O (R00674, EC 4.2.1.20). Catalysed by tryptophan synthase alpha chain: SPRI_0227, SPRI_5472, SPRI_7126; tryptophan synthase beta chain: SPRI_5471.
- Pyridoxal phosphate <=> Pyridoxamine phosphate. Pyridoxamine phosphate + H2O + Oxygen <=> Pyridoxal phosphate + Ammonia + Hydrogen peroxide (R00277, EC 1.4.3.5). Catalysed by pyridoxamine 5'-phosphate oxidase: SPRI_4217, SPRI_4263.
- D-Gluconic acid <=> D-Glucono-1,5-lactone. D-Glucono-1,5-lactone + H2O <=> D-Gluconic acid (R01519, EC 3.1.1.17). Catalysed by gluconolactonase: SPRI_6246.
- D-Gluconic acid <=> 6-Phospho-D-gluconate. ATP + D-Gluconic acid <=> ADP + 6-Phospho-D-gluconate (R01737, EC 2.7.1.12). Catalysed by gluconokinase: SPRI_0211, SPRI_5865, SPRI_7142.
- O-Phospho-L-serine <=> L-Cysteine. O-Phospho-L-serine + Hydrogen sulfide <=> L-Cysteine + Orthophosphate (R07274, EC 2.5.1.47). Catalysed by cysteine synthase: SPRI_6448.
- 3-Hydroxy-9,10-secoandrosta-1,3,5(10)-triene-9,17-dione <=> 3,4-Dihydroxy-9,10-secoandrosta-1,3,5(10)-triene-9,17-dione. 3-Hydroxy-9,10-secoandrosta-1,3,5(10)-triene-9,17-dione + Reduced FMN + Oxygen <=> 3,4-Dihydroxy-9,10-secoandrosta-1,3,5(10)-triene-9,17-dione + FMN + H2O (R09819, EC 1.14.14.12). Catalysed by 3-hydroxy-9,10-secoandrosta-1,3,5(10)-triene-9,17-dione monooxygenase reductase component: SPRI_4256.
- 3-[(3aS,4S,7aS)-7a-Methyl-1,5-dioxo-octahydro-1H-inden-4-yl]propanoate <=> 3-[(3aS,4S,7aS)-7a-Methyl-1,5-dioxo-octahydro-1H-inden-4-yl]propanoyl-CoA. ATP + 3-[(3aS,4S,7aS)-7a-Methyl-1,5-dioxo-octahydro-1H-inden-4-yl]propanoate + CoA <=> AMP + Diphosphate + 3-[(3aS,4S,7aS)-7a-Methyl-1,5-dioxo-octahydro-1H-inden-4-yl]propanoyl-CoA (R10769, EC 6.2.1.41). Catalysed by HIP---CoA ligase: SPRI_4275.
- Thymine <=> Thymidine. Thymidine + Orthophosphate <=> Thymine + 2-Deoxy-D-ribose 1-phosphate (R01570, EC 2.4.2.4). Catalysed by thymidine phosphorylase: SPRI_2983.
- Thymidine <=> dTMP. ATP + Thymidine <=> ADP + dTMP (R01567, EC 2.7.1.21). Catalysed by thymidine kinase: SPRI_2059.
- dTTP <=> dTMP. dTTP + H2O <=> dTMP + Diphosphate (R11323, EC 3.6.1.-). Catalysed by nucleoside triphosphate pyrophosphatase: SPRI_2953.
- Thymidine <=> dTMP. dTMP + H2O <=> Thymidine + Orthophosphate (R01569, EC 3.1.3.5). Catalysed by 5'-nucleotidase: SPRI_4006; 5'-nucleotidase: SPRI_4694.
- 7,8-Diaminononanoate <=> 8-Amino-7-(carboxyamino)nonanoate. 7,8-Diaminononanoate + CO2 <=> 8-Amino-7-(carboxyamino)nonanoate (R12933, EC 6.3.3.3). Catalysed by dethiobiotin synthetase: SPRI_6289.
- 3-Hydroxypimeloyl-CoA <=> 3-Oxopimeloyl-CoA. 3-Hydroxypimeloyl-CoA + NAD+ <=> 3-Oxopimeloyl-CoA + NADH + H+ (R05305, EC 1.1.1.35). Catalysed by 3-hydroxyacyl-CoA dehydrogenase / enoyl-CoA hydratase / 3-hydroxybutyryl-CoA epimerase: SPRI_1036.
- 3-Oxopimeloyl-CoA <=> Glutaryl-CoA. 3-Oxopimeloyl-CoA + CoA <=> Glutaryl-CoA + Acetyl-CoA (R05586, EC 2.3.1.16). Catalysed by acetyl-CoA acyltransferase: SPRI_5169, SPRI_5491, SPRI_1792.
- Biotin <=> Biotinyl-5'-AMP. ATP + Biotin <=> Diphosphate + Biotinyl-5'-AMP (R01074, EC 6.3.4.15). Catalysed by BirA family transcriptional regulator, biotin operon repressor / biotin---[acetyl-CoA-carboxylase] ligase: SPRI_2947.
- Biotinyl-5'-AMP <=> Holo-[carboxylase]. Biotinyl-5'-AMP + Apo-[carboxylase] <=> AMP + Holo-[carboxylase] (R05145, EC 6.3.4.15). Catalysed by BirA family transcriptional regulator, biotin operon repressor / biotin---[acetyl-CoA-carboxylase] ligase: SPRI_2947.
- Urea <=> HCO3-. Urea + 2 H2O <=> HCO3- + 2 Ammonia (R13420, EC 3.5.1.5). Catalysed by urease subunit alpha: SPRI_2338, SPRI_6302; urease subunit beta: SPRI_6301; urease subunit gamma: SPRI_6300; urease subunit gamma/beta: SPRI_2339.
- HCO3- <=> CO2. HCO3- + H+ <=> CO2 + H2O (R10092, EC 4.2.1.1). Catalysed by carbonic anhydrase: SPRI_0437, SPRI_1323, SPRI_3528, SPRI_5411.
- alpha-Maltose 1-phosphate <=> Amylose. alpha-Maltose 1-phosphate + Amylose(n) <=> Orthophosphate + Amylose(n+2) (R09994, EC 2.4.99.16). Catalysed by starch synthase (maltosyl-transferring): SPRI_2442.
- Starch <=> Dextrin. Starch <=> Dextrin + Maltose (R02112, EC 3.2.1.1). Catalysed by alpha-amylase: SPRI_1863; maltose alpha-D-glucosyltransferase / alpha-amylase: SPRI_2443.
- Maltodextrin <=> Maltose. Maltodextrin + H2O <=> Maltose (R11262, EC 3.2.1.1). Catalysed by alpha-amylase: SPRI_1863; maltose alpha-D-glucosyltransferase / alpha-amylase: SPRI_2443.
- Maltose <=> D-Glucose. Maltose + H2O <=> 2 D-Glucose (R00028, EC 3.2.1.20). Catalysed by alpha-glucosidase: SPRI_0589, SPRI_1757, SPRI_1865, SPRI_6166.
- Maltose <=> alpha,alpha-Trehalose (R01557, EC 5.4.99.16). Catalysed by maltose alpha-D-glucosyltransferase / alpha-amylase: SPRI_2443.
- Maltose <=> D-Glucose. Amylose + n D-Glucose <=> n Maltose (R05196, EC 2.4.1.25). Catalysed by 4-alpha-glucanotransferase: SPRI_4864.
- Maltose <=> alpha-Maltose 1-phosphate. ATP + Maltose <=> ADP + alpha-Maltose 1-phosphate (R09945, EC 2.7.1.175). Catalysed by maltokinase: SPRI_2444.
- S-Adenosyl-L-homocysteine <=> S-Inosyl-L-homocysteine. S-Adenosyl-L-homocysteine + H2O <=> S-Inosyl-L-homocysteine + Ammonia (R00193, EC 3.5.4.28). Catalysed by 5-methylthioadenosine/S-adenosylhomocysteine deaminase: SPRI_5550.
- 4a-Hydroxytetrahydrobiopterin <=> Dihydrobiopterin. 4a-Hydroxytetrahydrobiopterin <=> Dihydrobiopterin + H2O (R04734, EC 4.2.1.96). Catalysed by 4a-hydroxytetrahydrobiopterin dehydratase: SPRI_1280.
- Naringenin 7-O-beta-D-glucoside <=> Naringin. Naringin + H2O <=> Naringenin 7-O-beta-D-glucoside + beta-L-Rhamnose (R13064, EC 3.2.1.40). Catalysed by alpha-L-rhamnosidase: SPRI_6486.
- Naringenin <=> Naringenin 7-O-beta-D-glucoside. Naringenin 7-O-beta-D-glucoside + H2O <=> Naringenin + beta-D-Glucose (R13081, EC 3.2.1.21). Catalysed by beta-glucosidase: SPRI_0845, SPRI_2332, SPRI_6743; beta-glucosidase: SPRI_0076, SPRI_0588, SPRI_1026, SPRI_1691, SPRI_1878, SPRI_7277.
- L-2,4-Diaminobutanoate <=> 1,3-Diaminopropane. L-2,4-Diaminobutanoate <=> 1,3-Diaminopropane + CO2 (R07650, EC 4.1.1.86). Catalysed by L-2,4-diaminobutyrate decarboxylase: SPRI_5511.
- Ectoine <=> 5-Hydroxyectoine. Ectoine + 2-Oxoglutarate + Oxygen <=> 5-Hydroxyectoine + Succinate + CO2 (R08050, EC 1.14.11.55). Catalysed by ectoine hydroxylase: SPRI_5647.
- (S)-4-Hydroxymandelonitrile <=> Dhurrin. Dhurrin + H2O <=> (S)-4-Hydroxymandelonitrile + beta-D-Glucose (R10035, EC 3.2.1.21). Catalysed by beta-glucosidase: SPRI_0845, SPRI_2332, SPRI_6743; beta-glucosidase: SPRI_0076, SPRI_0588, SPRI_1026, SPRI_1691, SPRI_1878, SPRI_7277.
- Sphinganine <=> Dihydroceramide. Dihydroceramide + H2O <=> Fatty acid + Sphinganine (R06518, EC 3.5.1.23). Catalysed by neutral ceramidase: SPRI_6615.
- Phytosphingosine <=> Phytoceramide. Phytoceramide + H2O <=> Fatty acid + Phytosphingosine (R06528, EC 3.5.1.23). Catalysed by neutral ceramidase: SPRI_6615.
- N-Acylsphingosine <=> Glucosylceramide. Glucosylceramide + H2O <=> D-Glucose + N-Acylsphingosine (R01498, EC 3.2.1.45). Catalysed by glucosylceramidase: SPRI_2334.
- Galactosylceramide <=> GM4. Galactosylceramide + N-Acetylneuraminate <=> GM4 + H2O (R04018, EC 3.2.1.18). Catalysed by sialidase-1: SPRI_6322.
- Reduced FMN <=> FMN. Reduced FMN + NADP+ <=> FMN + NADPH + H+ (R05706, EC 1.5.1.38). Catalysed by FMN reductase: SPRI_3670.
- Reduced FMN <=> Prenylated FMNH2. Dimethylallyl phosphate + Reduced FMN <=> Prenylated FMNH2 + Orthophosphate (R11225, EC 2.5.1.129). Catalysed by flavin prenyltransferase: SPRI_3305.
- Formaldehyde <=> Formate. Formaldehyde + NAD+ + H2O <=> Formate + NADH + H+ (R00604, EC 1.2.1.46). Catalysed by glutathione-independent formaldehyde dehydrogenase: SPRI_0075, SPRI_7278.
- S-(Hydroxymethyl)glutathione <=> S-Formylglutathione. S-(Hydroxymethyl)glutathione + NAD+ <=> S-Formylglutathione + NADH + H+ (R06983, EC 1.1.1.284). Catalysed by S-(hydroxymethyl)glutathione dehydrogenase / alcohol dehydrogenase: SPRI_0413, SPRI_5203, SPRI_5836.
- (GalNAc)2 (GlcA)1 (S)2 <=> DWA-2. G12336 + H2O <=> DWA-2 + N-Acetylgalactosamine 4-sulfate (R07825, EC 3.2.1.35). Catalysed by hyaluronoglucosaminidase: SPRI_1498, SPRI_4862.
- D-Galacturonate <=> D-Galactaro-1,5-lactone. D-Galacturonate + NAD+ <=> D-Galactaro-1,5-lactone + NADH + H+ (R10841, EC 1.1.1.203). Catalysed by uronate dehydrogenase: SPRI_5628.
- dTDP-3-amino-2,3,6-trideoxy-C-methyl-D-erythro-hexopyranos-4-ulose <=> dTDP-L-4-oxovancosamine (R06628, EC 5.1.3.-). Catalysed by 5-epimerase: SPRI_0240, SPRI_7113.
- Dopamine <=> 3-Methoxytyramine. S-Adenosyl-L-methionine + Dopamine <=> S-Adenosyl-L-homocysteine + 3-Methoxytyramine (R04301, EC 2.1.1.6). Catalysed by catechol O-methyltransferase: SPRI_5161.
- Homovanillate <=> 3,4-Dihydroxyphenylacetate. S-Adenosyl-L-methionine + 3,4-Dihydroxyphenylacetate <=> S-Adenosyl-L-homocysteine + Homovanillate (R03304, EC 2.1.1.6). Catalysed by catechol O-methyltransferase: SPRI_5161.
- 5-Oxoproline <=> L-Glutamate. ATP + 5-Oxoproline + 2 H2O <=> ADP + Orthophosphate + L-Glutamate (R00251, EC 3.5.2.9). Catalysed by 5-oxoprolinase (ATP-hydrolysing) subunit A: SPRI_1957.
- Propanoate <=> Propanoyl-CoA. ATP + Propanoate + CoA <=> ADP + Orthophosphate + Propanoyl-CoA (R00920, EC 6.2.1.13). Catalysed by acetate---CoA ligase (ADP-forming): SPRI_4258.
- Propanoate <=> Propanoyl-CoA. ATP + Propanoate + CoA <=> AMP + Diphosphate + Propanoyl-CoA (R00925, EC 6.2.1.1). Catalysed by acetyl-CoA synthetase: SPRI_1579, SPRI_3529.
- Propanoate <=> Propanoyl phosphate. ATP + Propanoate <=> ADP + Propanoyl phosphate (R01353, EC 2.7.2.1). Catalysed by acetate kinase: SPRI_2467, SPRI_6628.
- D-Tagatose 6-phosphate <=> D-Tagatose 1,6-bisphosphate. D-Tagatose 6-phosphate + ATP <=> D-Tagatose 1,6-bisphosphate + ADP (R03236, EC 2.7.1.11). Catalysed by ATP-dependent phosphofructokinase / diphosphate-dependent phosphofructokinase: SPRI_2465, SPRI_5380, SPRI_6334.
- myo-Inositol 4-phosphate <=> myo-Inositol. myo-Inositol 4-phosphate + H2O <=> myo-Inositol + Orthophosphate (R01186, EC 3.1.3.25). Catalysed by myo-inositol-1(or 4)-monophosphatase: SPRI_2046, SPRI_6956.
- Glycerone <=> Glycerone phosphate. Phosphoenolpyruvate + Glycerone <=> Pyruvate + Glycerone phosphate (R01012, EC 2.7.1.121). Catalysed by phosphoenolpyruvate---glycerone phosphotransferase subunit DhaK: SPRI_6818; phosphoenolpyruvate---glycerone phosphotransferase subunit DhaL: SPRI_6817; phosphoenolpyruvate---glycerone phosphotransferase subunit DhaM: SPRI_6816.
- Agmatine <=> N-Carbamoylputrescine. Agmatine + H2O <=> N-Carbamoylputrescine + Ammonia (R01416, EC 3.5.3.12). Catalysed by agmatine deiminase: SPRI_2337.
- 4-Aminobutyraldehyde <=> 4-Aminobutanoate. 4-Aminobutyraldehyde + NADP+ + H2O <=> 4-Aminobutanoate + NADPH + H+ (R01986, EC 1.2.1.3). Catalysed by aldehyde dehydrogenase (NAD+): SPRI_0414, SPRI_2965, SPRI_3441, SPRI_5176, SPRI_5835, SPRI_6474.
- 4-Aminobutyraldehyde <=> 4-Aminobutanoate. 4-Aminobutyraldehyde + NAD+ + H2O <=> 4-Aminobutanoate + NADH + H+ (R02549, EC 1.2.1.3). Catalysed by aldehyde dehydrogenase (NAD+): SPRI_0414, SPRI_2965, SPRI_3441, SPRI_5176, SPRI_5835, SPRI_6474.
- Putrescine <=> N-Acetylputrescine. Acetyl-CoA + Putrescine <=> CoA + N-Acetylputrescine (R01154, EC 2.3.1.57). Catalysed by diamine N-acetyltransferase: SPRI_2762.
- L-Adrenaline <=> L-Metanephrine. S-Adenosyl-L-methionine + L-Adrenaline <=> S-Adenosyl-L-homocysteine + L-Metanephrine (R02920, EC 2.1.1.6). Catalysed by catechol O-methyltransferase: SPRI_5161.
- 3,4-Dihydroxymandelaldehyde <=> 3,4-Dihydroxyphenylethyleneglycol. 3,4-Dihydroxyphenylethyleneglycol + NAD+ <=> 3,4-Dihydroxymandelaldehyde + NADH + H+ (R04880, EC 1.1.1.1). Catalysed by S-(hydroxymethyl)glutathione dehydrogenase / alcohol dehydrogenase: SPRI_0413, SPRI_5203, SPRI_5836; alcohol dehydrogenase, propanol-preferring: SPRI_1289.
- 3,4-Dihydroxyphenylethyleneglycol <=> 3-Methoxy-4-hydroxyphenylethyleneglycol. S-Adenosyl-L-methionine + 3,4-Dihydroxyphenylethyleneglycol <=> S-Adenosyl-L-homocysteine + 3-Methoxy-4-hydroxyphenylethyleneglycol (R04881, EC 2.1.1.6). Catalysed by catechol O-methyltransferase: SPRI_5161.
- 3,4-Dihydroxymandelate <=> 3-Methoxy-4-hydroxymandelate. S-Adenosyl-L-methionine + 3,4-Dihydroxymandelate <=> S-Adenosyl-L-homocysteine + 3-Methoxy-4-hydroxymandelate (R04887, EC 2.1.1.6). Catalysed by catechol O-methyltransferase: SPRI_5161.
- L-Noradrenaline <=> L-Normetanephrine. S-Adenosyl-L-methionine + L-Noradrenaline <=> S-Adenosyl-L-homocysteine + L-Normetanephrine (R02534, EC 2.1.1.6). Catalysed by catechol O-methyltransferase: SPRI_5161.
- Creatinine <=> N-Methylhydantoin. Creatinine + H2O <=> N-Methylhydantoin + Ammonia (R02922, EC 3.5.4.21). Catalysed by cytosine/creatinine deaminase: SPRI_3219; cytosine/creatinine deaminase: SPRI_3313.
- L-Glutamate 5-semialdehyde <=> L-Glutamate. L-Glutamate 5-semialdehyde + NAD+ + H2O <=> L-Glutamate + NADH + H+ (R00245, EC 1.2.1.88). Catalysed by 1-pyrroline-5-carboxylate dehydrogenase: SPRI_2348.
- Arabinan <=> L-Arabinose. Arabinan + H2O <=> Arabinan + L-Arabinose (R01762, EC 3.2.1.55). Catalysed by alpha-L-arabinofuranosidase: SPRI_6590.
- Lactose <=> alpha-D-Glucose + D-Galactose. Lactose + H2O <=> alpha-D-Glucose + D-Galactose (R01678, EC 3.2.1.23). Catalysed by beta-galactosidase: SPRI_1824, SPRI_6573.
- Raffinose <=> Sucrose. Raffinose + H2O <=> D-Galactose + Sucrose (R01103, EC 3.2.1.22). Catalysed by alpha-galactosidase: SPRI_0975.
- Melibiose <=> D-Glucose. Melibiose + H2O <=> D-Galactose + D-Glucose (R01101, EC 3.2.1.22). Catalysed by alpha-galactosidase: SPRI_0975.
- D-Gal alpha 1->6D-Gal alpha 1->6D-Glucose <=> D-Galactose. D-Gal alpha 1->6D-Gal alpha 1->6D-Glucose + H2O <=> D-Galactose + Melibiose (R05549, EC 3.2.1.22). Catalysed by alpha-galactosidase: SPRI_0975.
- Raffinose <=> Stachyose. Stachyose + H2O <=> Raffinose + D-Galactose (R03634, EC 3.2.1.22). Catalysed by alpha-galactosidase: SPRI_0975.
- sn-Glycerol 3-phosphate <=> Glycerol. sn-Glycerol 3-phosphate + H2O <=> Glycerol + Orthophosphate (R00841, EC 3.1.3.21). Catalysed by glycerol-1-phosphatase: SPRI_5736.
- sn-Glycerol 3-phosphate <=> Glycerone phosphate. sn-Glycerol 3-phosphate + NAD+ <=> Glycerone phosphate + NADH + H+ (R00842, EC 1.1.1.94). Catalysed by glycerol-3-phosphate dehydrogenase (NAD(P)+): SPRI_2299.
- sn-Glycerol 3-phosphate <=> Glycerone phosphate. sn-Glycerol 3-phosphate + NADP+ <=> Glycerone phosphate + NADPH + H+ (R00844, EC 1.1.1.94). Catalysed by glycerol-3-phosphate dehydrogenase (NAD(P)+): SPRI_2299.
- sn-Glycerol 3-phosphate <=> Glycerol. ATP + Glycerol <=> ADP + sn-Glycerol 3-phosphate (R00847, EC 2.7.1.30). Catalysed by glycerol kinase: SPRI_0072, SPRI_5896, SPRI_6159, SPRI_7281.
- sn-Glycerol 3-phosphate <=> Glycerone phosphate. sn-Glycerol 3-phosphate + FAD <=> Glycerone phosphate + FADH2 (R00848, EC 1.1.5.3). Catalysed by glycerol-3-phosphate dehydrogenase: SPRI_0347, SPRI_0861, SPRI_3112, SPRI_5895.
- Acylglycerone phosphate <=> O-Alkylglycerone phosphate. Acylglycerone phosphate + Long-chain alcohol <=> O-Alkylglycerone phosphate + Long-chain acid anion (R04311, EC 2.5.1.26). Catalysed by alkyldihydroxyacetonephosphate synthase: SPRI_0349.
- N-Acetyl-D-glucosamine 6-phosphate <=> D-Glucosamine 6-phosphate. N-Acetyl-D-glucosamine 6-phosphate + H2O <=> D-Glucosamine 6-phosphate + Acetate (R02059, EC 3.5.1.25). Catalysed by N-acetylglucosamine-6-phosphate deacetylase: SPRI_4100.
- N-Acetyl-D-glucosamine 6-phosphate <=> N-Acetyl-D-mannosamine 6-phosphate (R02087, EC 5.1.3.9). Catalysed by N-acylglucosamine-6-phosphate 2-epimerase: SPRI_6318.
- N-Acetyl-D-glucosamine 6-phosphate <=> N-Acetylmuramic acid 6-phosphate. (R)-Lactate + N-Acetyl-D-glucosamine 6-phosphate <=> N-Acetylmuramic acid 6-phosphate + H2O (R08555, EC 4.2.1.126). Catalysed by N-acetylmuramic acid 6-phosphate etherase: SPRI_4124.
- cis-4-Hydroxy-D-proline <=> 1-Pyrroline-4-hydroxy-2-carboxylate. cis-4-Hydroxy-D-proline + Oxygen <=> 1-Pyrroline-4-hydroxy-2-carboxylate + Hydrogen peroxide (R04221, EC 1.4.3.3). Catalysed by D-amino-acid oxidase: SPRI_1011.
- Phytic acid <=> D-myo-Inositol 1,2,4,5,6-pentakisphosphate. Phytic acid + H2O <=> D-myo-Inositol 1,2,4,5,6-pentakisphosphate + Orthophosphate (R03371, EC 3.1.3.8). Catalysed by 3-phytase: SPRI_4173.
- Lactosylceramide <=> Globotriaosylceramide. H2O + Globotriaosylceramide <=> D-Galactose + Lactosylceramide (R05961, EC 3.2.1.22). Catalysed by alpha-galactosidase: SPRI_0975.
- Globotriaosylceramide <=> Globoside. H2O + Globoside <=> N-Acetyl-D-galactosamine + Globotriaosylceramide (R05963, EC 3.2.1.52). Catalysed by hexosaminidase: SPRI_0736, SPRI_3026, SPRI_4599, SPRI_4756.
- GM3 <=> GM2. GM2 + H2O <=> GM3 + N-Acetyl-D-galactosamine (R06004, EC 3.2.1.52). Catalysed by hexosaminidase: SPRI_0736, SPRI_3026, SPRI_4599, SPRI_4756.
- Pectate <=> 4-(4-Deoxy-alpha-D-gluc-4-enuronosyl)-D-galacturonate. Pectate <=> 4-(4-Deoxy-alpha-D-gluc-4-enuronosyl)-D-galacturonate + Pectate (R02361, EC 4.2.2.2). Catalysed by pectate lyase: SPRI_1529, SPRI_0812, SPRI_0875; pectate lyase: SPRI_0813, SPRI_0877.
- CDP-diacylglycerol <=> Phosphatidylglycerophosphate. CDP-diacylglycerol + sn-Glycerol 3-phosphate <=> CMP + Phosphatidylglycerophosphate (R01801, EC 2.7.8.5). Catalysed by CDP-diacylglycerol---glycerol-3-phosphate 3-phosphatidyltransferase: SPRI_2150.
- CDP-diacylglycerol + Phosphatidylglycerol <=> Cardiolipin. Phosphatidylglycerol + CDP-diacylglycerol <=> Cardiolipin + CMP (R02030, EC 2.7.8.41). Catalysed by cardiolipin synthase (CMP-forming): SPRI_6171.
- Cardiolipin <=> Phosphatidylglycerol. 2 Phosphatidylglycerol <=> Cardiolipin + Glycerol (R07390, EC 2.7.8.-). Catalysed by cardiolipin synthase A/B: SPRI_7007.
- D-Glucose 6-phosphate <=> D-Glucose. ATP + D-Glucose <=> ADP + D-Glucose 6-phosphate (R00299, EC 2.7.1.2). Catalysed by glucokinase: SPRI_0553, SPRI_1413, SPRI_4101, SPRI_5373, SPRI_6319, SPRI_6411.
- D-Glucose 6-phosphate <=> D-Fructose 6-phosphate (R00771, EC 5.3.1.9). Catalysed by glucose-6-phosphate isomerase: SPRI_5587.
- D-Glucose 6-phosphate <=> 1D-myo-Inositol 3-phosphate (R07324, EC 5.5.1.4). Catalysed by myo-inositol-1-phosphate synthase: SPRI_1245, SPRI_3803.
- D-Ornithine <=> 5-Amino-2-oxopentanoic acid. D-Ornithine + H2O + Oxygen <=> 5-Amino-2-oxopentanoic acid + Ammonia + Hydrogen peroxide (R02457, EC 1.4.3.3). Catalysed by D-amino-acid oxidase: SPRI_1011.
- D-Ornithine <=> D-Arginine. D-Arginine + H2O <=> D-Ornithine + Urea (R02458, EC 3.5.3.10). Catalysed by guanidinobutyrase / D-arginase: SPRI_4778.
- Lactosylceramide <=> Glucosylceramide. Lactosylceramide + H2O <=> Glucosylceramide + D-Galactose (R03355, EC 3.2.1.23). Catalysed by beta-galactosidase: SPRI_1824, SPRI_6573.
- Lactosylceramide sulfate <=> Gangliotriaosylceramide-II3 sulfate. Gangliotriaosylceramide-II3 sulfate + H2O <=> Lactosylceramide sulfate + N-Acetyl-D-galactosamine (R12963, EC 3.2.1.52). Catalysed by hexosaminidase: SPRI_0736, SPRI_3026, SPRI_4599, SPRI_4756.
- Glutathione <=> Cys-Gly. Glutathione + H2O <=> Cys-Gly + L-Glutamate (R00494, EC 3.4.19.13). Catalysed by gamma-glutamyltranspeptidase / glutathione hydrolase: SPRI_1354, SPRI_1377.
- Cys-Gly <=> Glycine + L-Cysteine. Cys-Gly + H2O <=> L-Cysteine + Glycine (R00899, EC 3.4.11.1, 3.4.11.2). Catalysed by leucyl aminopeptidase: SPRI_5320; aminopeptidase N: SPRI_4873, SPRI_4879, SPRI_5510.
- Glutathione <=> (5-L-Glutamyl)-L-amino acid. Glutathione + L-Amino acid <=> Cys-Gly + (5-L-Glutamyl)-L-amino acid (R01262, EC 2.3.2.2). Catalysed by gamma-glutamyltranspeptidase / glutathione hydrolase: SPRI_1354, SPRI_1377.
- R-S-Glutathione <=> R-S-Cysteinylglycine. R-S-Glutathione + H2O <=> R-S-Cysteinylglycine + L-Glutamate (R03916, EC 2.3.2.2). Catalysed by gamma-glutamyltranspeptidase / glutathione hydrolase: SPRI_1354, SPRI_1377.
- R-S-Cysteinylglycine <=> S-Substituted L-cysteine. R-S-Cysteinylglycine + H2O <=> S-Substituted L-cysteine + Glycine (R04951, EC 3.4.11.1, 3.4.11.2). Catalysed by leucyl aminopeptidase: SPRI_5320; aminopeptidase N: SPRI_4873, SPRI_4879, SPRI_5510.
- Glutathione disulfide <=> Glutathione. Hydrogen peroxide + 2 Glutathione <=> Glutathione disulfide + 2 H2O (R00274, EC 1.11.1.9). Catalysed by glutathione peroxidase: SPRI_6342.
- L-Fuculose 1-phosphate <=> Glycerone phosphate. L-Fuculose 1-phosphate <=> Glycerone phosphate + (S)-Lactaldehyde (R02262, EC 4.1.2.17). Catalysed by L-fuculose-phosphate aldolase: SPRI_5676.
- L-Fucose <=> L-Fucono-1,5-lactone. L-Fucose + NAD+ <=> L-Fucono-1,5-lactone + NADH + H+ (R08926, EC 1.1.1.122). Catalysed by D-threo-aldose 1-dehydrogenase: SPRI_0778.
- L-Fucono-1,5-lactone <=> L-Fuconate. L-Fucono-1,5-lactone + H2O <=> L-Fuconate (R10689, EC 3.1.1.120). Catalysed by L-fucono-1,5-lactonase: SPRI_0777.
- Nitroalkane <=> Nitrite. Ethylnitronate + Oxygen + Reduced FMN <=> Acetaldehyde + Nitrite + FMN + H2O (R00025, EC 1.13.12.16). Catalysed by nitronate monooxygenase: SPRI_4969.
- Peptide <=> L-Proline. Peptide + H2O <=> L-Proline + Peptide (R00135, EC 3.4.11.5). Catalysed by proline iminopeptidase: SPRI_0760.
- 4-Hydroxy-2-oxoglutarate <=> Glyoxylate. 4-Hydroxy-2-oxoglutarate <=> Pyruvate + Glyoxylate (R00470, EC 4.1.3.42). Catalysed by 2-dehydro-3-deoxyphosphogluconate aldolase / (4S)-4-hydroxy-2-oxoglutarate aldolase: SPRI_5212.
- L-Asparagine <=> L-Aspartate. ATP + L-Aspartate + L-Glutamine + H2O <=> AMP + Diphosphate + L-Asparagine + L-Glutamate (R00578, EC 6.3.5.4). Catalysed by asparagine synthase (glutamine-hydrolysing): SPRI_1169, SPRI_2004.
- ITP <=> IMP. ITP + H2O <=> IMP + Diphosphate (R00720, EC 3.6.1.66). Catalysed by XTP/dITP diphosphohydrolase: SPRI_4646.
